AGORA2 Streptococcus pneumoniae GA60080: Urea cycle
Organism: Streptococcus pneumoniae GA60080
4 reactions and 2 genes.

reaction | equation | compartment | EC | gene rule | PMID
G5SADs: L-Glutamate 5-Semialdehyde Dehydratase (Spontaneous) | L-Glutamate 5-semialdehyde -> 1-Pyrroline-5-carboxylate + H2O + H+ | cytosol | - | - | -
OCBT: ornithine carbamoyltransferase | Carbamoyl phosphate + Ornithine <-> L-citrulline + H+ + phosphate | cytosol | 2.1.3.3 | CN46_RS13700 | -
ORNDC: Ornithine Decarboxylase | H+ + Ornithine -> CO2 + Putrescine | cytosol | 4.1.1.17 | - | -
SPMS: Spermidine Synthase | S-Adenosylmethioninamine + Putrescine -> 5-Methylthioadenosine + H+ + Spermidine | cytosol | 2.5.1.16 | CN46_RS07620 | -